Lactobacillus plantarum strain Nizo2741 (Tjmoutinho/Lactobacillus): Riboflavin metabolism
Organism: Lactiplantibacillus plantarum
8 reactions and 6 genes.
The model file names no subsystems; reactions are grouped by the subsystem or pathway that their identifiers have in BiGG, VMH, KEGG or MetaCyc, so a group may be only a fragment of its pathway.

1. D-ribulose 5-phosphate formate-lyase (L-3,4-dihydroxybutan-2-one 4-phosphate-forming) (rxn05040_c), EC 4.1.99.12
   D-Ribulose5-phosphate -> Formate + H+ + 3-4-dihydroxy-2-butanone4-phosphate  (cytosol)
   Genes: 1590_._208_._peg_._13 and 1590_._208_._peg_._13

2. 5-amino-6-(D-ribitylamino)uracil butanedionetransferase (rxn03080_c), EC 2.5.1.78
   4--1-D-Ribitylamino-5-aminouracil + 3-4-dihydroxy-2-butanone4-phosphate <-> 2 H2O + Phosphate + H+ + 6-7-Dimethyl-8--1-D-ribityllumazine  (cytosol)
   Genes: 1590_._208_._peg_._14

3. 6,7-Dimethyl-8-(1-D-ribityl)lumazine:6,7-dimethyl-8-(1-D-ribityl)lumazine 2,3-butanediyltransferase (rxn00048_c), EC 2.5.1.9
   H+ + 2 6-7-Dimethyl-8--1-D-ribityllumazine -> Riboflavin + 4--1-D-Ribitylamino-5-aminouracil  (cytosol)
   Genes: 1590_._208_._peg_._12

4. ATP:riboflavin 5'-phosphotransferase (rxn00392_c), EC 2.7.1.26
   ATP + Riboflavin <-> ADP + FMN + H+  (cytosol)
   Genes: (1590_._208_._peg_._1450 or 1590_._208_._peg_._507) and (1590_._208_._peg_._1450 or 1590_._208_._peg_._507)

5. ATP:FMN adenylyltransferase (rxn00122_c), EC 2.7.7.2
   ATP + FMN -> PPi + FAD  (cytosol)
   Genes: (1590_._208_._peg_._1450 or 1590_._208_._peg_._507) and (1590_._208_._peg_._1450 or 1590_._208_._peg_._507)

6. GTP 7,8-8,9-dihydrolase (diphosphate-forming) (rxn00300_c), EC 3.5.4.25
   3 H2O + GTP -> PPi + Formate + 3 H+ + 2,5-Diamino-6-(5'-phosphoribosylamino)-4-pyrimidineone  (cytosol)
   Genes: 1590_._208_._peg_._13

7. 2,5-Diamino-6-hydroxy-4-(5-phosphoribosylamino)-pyrimidine 2-aminohydrolase (rxn02475_c), EC 3.5.4.26
   H2O + H+ + 2,5-Diamino-6-(5'-phosphoribosylamino)-4-pyrimidineone -> NH3 + 5-Amino-6--5-phosphoribosylaminouracil  (cytosol)
   Genes: 1590_._208_._peg_._11 and 1590_._208_._peg_._11

8. 5-amino-6-(5-phosphoribitylamino)uracil:NADP+ 1'-oxidoreductase (rxn02474_c), EC 1.1.1.193
   NADP + 5-Amino-6--5-phosphoribitylaminouracil <-> NADPH + H+ + 5-Amino-6--5-phosphoribosylaminouracil  (cytosol)
   Genes: 1590_._208_._peg_._11 or 1590_._208_._peg_._11